Histidine metabolism in Lactobacillus gasseri 2016
Subsystem of Lactobacillus gasseri 2016 (Tjmoutinho/Lactobacillus), a genome-scale metabolic model of Lactobacillus gasseri 2016. It holds 4 reactions and 5 genes.
The model file names no subsystems; reactions are grouped by the subsystem or pathway that their identifiers have in BiGG, VMH, KEGG or MetaCyc, so a group may be only a fragment of its pathway.

reaction | equation | compartment | EC | gene rule | PMID
beta-Alanyl-N(pai)-methyl-L-histidine hydrolase | H2O + Anserine <-> beta-Alanine + 1-Methylhistidine | cytosol | 3.4.13.20, 3.4.13.5 | 1346615_._3_._peg_._1064 | -
N-Formyl-L-aspartate amidohydrolase | H2O + N-Formyl-L-aspartate <-> L-Aspartate + Formate | cytosol | 3.5.1.15, 3.5.1.8 | 1346615_._3_._peg_._1761 or 1346615_._3_._peg_._405 | -
L-histidine carboxy-lyase (histamine-forming) | H+ + L-Histidine <-> CO2 + Histamine | cytosol | 4.1.1.22, 4.1.1.28 | 1346615_._3_._peg_._404 | -
5-Formiminotetrahydrofolate:L-glutamate N-formiminotransferase | L-Glutamate + 5-Formiminotetrahydrofolate <-> Tetrahydrofolate + N-Formimino-L-glutamate | cytosol | 2.1.2.5 | 1346615_._3_._peg_._66 | -